Nicotinate and nicotinamide metabolism in Spirochaeta smaragdinae (strain DSM 11293 / JCM 15392 / SEBR 4228)
Subsystem of Path2Models BMID000000140946, a genome-scale metabolic model of Spirochaeta smaragdinae (strain DSM 11293 / JCM 15392 / SEBR 4228). It holds 17 reactions and 15 genes.
The model assigns no subsystems; reactions are grouped by the KEGG pathway of their KEGG reaction, so a group may be only a fragment of its pathway. Arrows are two-way because the pipeline did not curate directions.

1. Nicotinamide amidohydrolase, EC 3.5.1.19
   H2O + nicotinamide <-> NH4(+) + nicotinate  (intracellular)
   Genes: Spirs_1425 or MetaCyc_GI0C_1442_MONOMER
   KEGG R01268

2. Nicotinate D-ribonucleoside:orthophosphate ribosyltransferase, EC 2.4.2.1
   H(+) + nicotinate + alpha-D-ribose 1-phosphate(2-) <-> beta-D-ribosylnicotinate + phosphate  (intracellular)
   Genes: Spirs_4139
   KEGG R02295

3. Nicotinate D-ribonucleotide phosphohydrolase, EC 3.1.3.5
   nicotinate beta-D-ribonucleotide + H2O <-> beta-D-ribosylnicotinate + phosphate  (intracellular)
   Genes: Spirs_1043 or Spirs_3174
   KEGG R03346

4. Nicotinate D-ribonucleotide:diphosphate phosphoribosyltransferase, EC 2.4.2.11
   H(+) + nicotinate + 5-phosphoribosyl diphosphate <-> diphosphate(3-) + nicotinate beta-D-ribonucleotide  (intracellular)
   Genes: Spirs_2906 or MetaCyc_GI0C_2949_MONOMER
   KEGG R01724

5. ATP:nicotinamide-nucleotide adenylyltransferase, EC 2.7.7.1, 2.7.7.18
   H(+) + nicotinate beta-D-ribonucleotide + ATP <-> diphosphate(3-) + deamido-NAD(2-)  (intracellular)
   Genes: Spirs_1806 or MetaCyc_GI0C_1833_MONOMER
   KEGG R03005

6. Deamido-NAD+:L-glutamine amido-ligase (AMP-forming), EC 6.3.1.5, 6.3.5.1
   H2O + ATP + deamido-NAD(2-) + L-glutamine zwitterion <-> H(+) + diphosphate(3-) + AMP + NAD(+) + L-glutamate  (intracellular)
   Genes: Spirs_0265 or MetaCyc_GI0C_270_MONOMER
   KEGG R00257

7. ATP:nicotinamide-nucleotide adenylyltransferase, EC 2.7.7.1, 2.7.7.18
   H(+) + ATP + beta-nicotinamide D-ribonucleotide <-> diphosphate(3-) + NAD(+)  (intracellular)
   Genes: Spirs_1806
   KEGG R00137

8. ATP:NAD+ 2'-phosphotransferase, EC 2.7.1.23
   H(+) + NADP(+) + ADP <-> ATP + NAD(+)  (intracellular)
   Genes: Spirs_1534 or MetaCyc_GI0C_1557_MONOMER
   KEGG R00104

9. deamido-NAD+:ammonia ligase (AMP-forming), EC 6.3.1.5, 6.3.5.1
   H(+) + diphosphate(3-) + AMP + NAD(+) <-> NH4(+) + ATP + deamido-NAD(2-)  (intracellular)
   Genes: Spirs_0265 or MetaCyc_GI0C_270_MONOMER
   KEGG R00189

10. NADPH:NAD+ oxidoreductase, EC 1.6.1.1, 1.6.1.2
   NADPH + NAD(+) <-> NADH(2-) + NADP(+)  (intracellular)
   Genes: Spirs_1534
   KEGG R00112

11. NADP+ 2'-phosphohydrolase, EC 3.1.3.-
   H2O + NADP(+) <-> NAD(+) + phosphate  (intracellular)
   KEGG R00118

12. NAD+ phosphohydrolase, EC 3.6.1.22, 3.6.1.9, 6.5.1.2
   H2O + NAD(+) <-> 2 H(+) + AMP + beta-nicotinamide D-ribonucleotide  (intracellular)
   Genes: MetaCyc_GI0C_1054_MONOMER
   KEGG R00103

13. Nicotinamide ribonucleotide phosphohydrolase, EC 3.1.3.5
   H2O + beta-nicotinamide D-ribonucleotide <-> beta-nicotinamide D-riboside + phosphate  (intracellular)
   Genes: Spirs_1043 or Spirs_3174 or MetaCyc_GI0C_1054_MONOMER
   KEGG R02323

14. N-Ribosylnicotinamide:orthophosphate ribosyltransferase, EC 2.4.2.1
   H(+) + nicotinamide + alpha-D-ribose 1-phosphate(2-) <-> beta-nicotinamide D-riboside + phosphate  (intracellular)
   Genes: Spirs_4139
   KEGG R02294

15. Nicotinate-nucleotide:pyrophosphate phosphoribosyltransferase (carboxylating), EC 2.4.2.19
   2 H(+) + 5-phosphoribosyl diphosphate + quinolinate(2-) <-> diphosphate(3-) + CO(2) + nicotinate beta-D-ribonucleotide  (intracellular)
   KEGG R03348

16. L-aspartate:oxygen oxidoreductase, EC 1.4.3.16
   H(+) + hydrogen peroxide + Iminoaspartate <-> dioxygen + L-aspartate(1-)  (intracellular)
   Genes: MetaCyc_GI0C_3660_MONOMER
   KEGG R00481

17. glycerone phosphate:iminosuccinate alkyltransferase (cyclizing), EC 2.5.1.72
   Iminoaspartate + glycerone phosphate <-> 2 H2O + quinolinate(2-) + phosphate  (intracellular)
   KEGG R04292

Genes: Spirs_1043, Spirs_3174, Spirs_4139, Spirs_1806, MetaCyc_GI0C_1833_MONOMER, Spirs_0265, MetaCyc_GI0C_270_MONOMER, Spirs_2906, MetaCyc_GI0C_2949_MONOMER, Spirs_1425, MetaCyc_GI0C_1442_MONOMER, MetaCyc_GI0C_1054_MONOMER, Spirs_1534, MetaCyc_GI0C_1557_MONOMER, MetaCyc_GI0C_3660_MONOMER